# Cardiolipin Biosynthesis CL(22:6(4Z,7Z,10Z,13Z,16Z,19Z)/22:6(4Z,7Z,10Z,13Z,16Z,19Z)/20:5(5Z,8Z,11Z,14Z,17Z)/18:0) (SMP0344924)

Organism: Mus musculus
Category: Metabolite Pathway / Metabolic

## Reactions among these elements
1. Dihydroxyacetone phosphate + NADH => Glycerol 3-phosphate + NAD; catalysed by Glycerol-3-phosphate dehydrogenase [NAD(+)], cytoplasmic (Gpd1)
2. Docosahexaenoyl-CoA + Glycerol 3-phosphate => Coenzyme A + LysoPA(22:6(4Z,7Z,10Z,13Z,16Z,19Z)/0:0); catalysed by Glycerol-3-phosphate acyltransferase (Gpam)
3. LysoPA(22:6(4Z,7Z,10Z,13Z,16Z,19Z)/0:0) + Docosahexaenoyl-CoA => PA(22:6(4Z,7Z,10Z,13Z,16Z,19Z)/22:6(4Z,7Z,10Z,13Z,16Z,19Z)) + Coenzyme A; catalysed by 1-Acyl-sn-glycerol-3-phosphate acyltransferase epsilon (Agpat5)
4. Cytidine triphosphate + PA(22:6(4Z,7Z,10Z,13Z,16Z,19Z)/22:6(4Z,7Z,10Z,13Z,16Z,19Z)) => Pyrophosphate + CDP-DG(22:6(4Z,7Z,10Z,13Z,16Z,19Z)/22:6(4Z,7Z,10Z,13Z,16Z,19Z)); catalysed by Phosphatidate cytidylyltransferase 2 (Cds2)
5. CDP-DG(22:6(4Z,7Z,10Z,13Z,16Z,19Z)/22:6(4Z,7Z,10Z,13Z,16Z,19Z)) + Glycerol 3-phosphate => PGP(22:6(4Z,7Z,10Z,13Z,16Z,19Z)/22:6(4Z,7Z,10Z,13Z,16Z,19Z)) + Cytidine monophosphate; catalysed by CDP-diacylglycerol--glycerol-3-phosphate 3-phosphatidyltransferase, mitochondrial (Pgs1)

## Proteins
Glycerol-3-phosphate dehydrogenase [NAD(+)], cytoplasmic (Gpd1, P13707); Glycerol-3-phosphate dehydrogenase [NAD(+)], cytoplasmic (Gpd1, Q5DTS5); 1-Acyl-sn-glycerol-3-phosphate acyltransferase epsilon (Agpat5, Q9D1E8); 1-acyl-sn-glycerol-3-phosphate acyltransferase epsilon (Agpat5, Q8CGN6); Phosphatidate cytidylyltransferase 2 (Cds2, Q99L43); Phosphatidate cytidylyltransferase 2 (Cds2, Q6NSU1); CDP-diacylglycerol--glycerol-3-phosphate 3-phosphatidyltransferase, mitochondrial (Pgs1, Q8BHF7); CDP-diacylglycerol--glycerol-3-phosphate 3-phosphatidyltransferase, mitochondrial (Pgs1, Q8R4R7); Phosphatidylglycerophosphatase and protein-tyrosine phosphatase 1 (Ptpmt1, Q66GT5); Phosphatidylglycerophosphatase and protein-tyrosine phosphatase 1 (Ptpmt1, Q9D622); Glycerol-3-phosphate acyltransferase; Cardiolipin synthase

## Genes in the diagram
Gpam, Crls1

## Metabolites
CDP-DG(22:6(4Z,7Z,10Z,13Z,16Z,19Z)/22:6(4Z,7Z,10Z,13Z,16Z,19Z)); Coenzyme A; Cytidine monophosphate; Cytidine triphosphate; Dihydroxyacetone phosphate; Docosahexaenoyl-CoA; Glycerol 3-phosphate; Hydrogen Ion; LysoPA(22:6(4Z,7Z,10Z,13Z,16Z,19Z)/0:0); NAD; NADH; PA(22:6(4Z,7Z,10Z,13Z,16Z,19Z)/22:6(4Z,7Z,10Z,13Z,16Z,19Z)); PG(16:0/16:0); PGP(22:6(4Z,7Z,10Z,13Z,16Z,19Z)/22:6(4Z,7Z,10Z,13Z,16Z,19Z)); Phosphate; Pyrophosphate; Water

## Summary
Cardiolipin (CL) is an important component of the inner mitochondrial membrane where it constitutes about 20% of the total lipid composition. It is essential for the optimal function of numerous enzymes that are involved in mitochondrial energy metabolism (Wikipedia). Cardiolipin biosynthesis occurs mainly in the mitochondria, but there also exists an alternative synthesis route for CDP-diacylglycerol that takes place in the endoplasmic reticulum. This second route may supplement this pathway. All membrane-localized enzymes are coloured dark green in the image. First, dihydroxyacetone phosphate (or glycerone phosphate) from glycolysis is used by the cytosolic enzyme glycerol-3-phosphate dehydrogenase [NAD(+)] to synthesize sn-glycerol 3-phosphate. Second, the mitochondrial outer membrane enzyme glycerol-3-phosphate acyltransferase esterifies an acyl-group to the sn-1 position of sn-glycerol 3-phosphate to form 1-acyl-sn-glycerol 3-phosphate (lysophosphatidic acid or LPA). Third, the enzyme 1-acyl-sn-glycerol-3-phosphate acyltransferase converts LPA into phosphatidic acid (PA or 1,2-diacyl-sn-glycerol 3-phosphate) by esterifying an acyl-group to the sn-2 position of the glycerol backbone. PA is then transferred to the inner mitochondrial membrane to continue cardiolipin synthesis. Fourth, magnesium-dependent phosphatidate cytidylyltransferase catalyzes the conversion of PA into CDP-diacylglycerol. Fifth, CDP-diacylglycerol--glycerol-3-phosphate 3-phosphatidyltransferase synthesizes phosphatidylglycerophosphate (PGP). Sixth, phosphatidylglycerophosphatase and protein-tyrosine phosphatase dephosphorylates PGP to form phosphatidylglycerol (PG). Last, cardiolipin synthase catalyzes the synthesis of cardiolipin by transferring a phosphatidyl group from a second CDP-diacylglycerol to PG. It requires a divalent metal cation cofactor.

## References
PMID 3027100, PMID 3755721, PMID 3015943, PMID 1721057, PMID 16682971, PMID 16141072